A KEGG organism pathway
Organism: Elizabethkingia sp. M8 (Prokaryotes > Bacteria > Bacteroidota > Elizabethkingia)
Genes are placed on KEGG's reference pathway by orthology. The organism may not use every step.

Reactions:
- L-Tryptophan => Indole. L-Tryptophan + H2O <=> Indole + Pyruvate + Ammonia (R00673, EC 4.1.99.1). Catalysed by tryptophanase: JCR23_09970.
- 3-Hydroxyanthranilate => Cinnavalininate. 2 3-Hydroxyanthranilate + 4 Oxygen <=> Cinnavalininate + 2 Superoxide + 2 Hydrogen peroxide + 2 H+ (R02670, EC 1.11.1.21, 1.11.1.6). Catalysed by catalase: JCR23_11740; catalase-peroxidase: katG (JCR23_17505).
- 2-Oxoadipate => Glutaryl-CoA. 2-Oxoadipate + CoA + NAD+ <=> Glutaryl-CoA + CO2 + NADH + H+ (R01933, EC 1.2.1.-). Catalysed by dihydrolipoyl dehydrogenase: lpdA (JCR23_16250), lpdA (JCR23_01090), lpdA (JCR23_01805); 2-oxoglutarate dehydrogenase E2 component (dihydrolipoamide succinyltransferase): odhB (JCR23_17850), JCR23_01370.
- Glutaryl-CoA => Crotonoyl-CoA. Glutaryl-CoA + Electron-transferring flavoprotein <=> Crotonoyl-CoA + Reduced electron-transferring flavoprotein + CO2 (R02488, EC 1.3.8.6). Catalysed by glutaryl-CoA dehydrogenase: JCR23_16310, JCR23_00495.
- (S)-3-Hydroxybutanoyl-CoA => Acetoacetyl-CoA. (S)-3-Hydroxybutanoyl-CoA + NAD+ <=> Acetoacetyl-CoA + NADH + H+ (R01975, EC 1.1.1.35). Catalysed by 3-hydroxyacyl-CoA dehydrogenase: JCR23_16115.
- Acetoacetyl-CoA => Acetyl-CoA. 2 Acetyl-CoA <=> CoA + Acetoacetyl-CoA (R00238, EC 2.3.1.9). Catalysed by acetyl-CoA C-acetyltransferase: JCR23_16245, JCR23_16260, JCR23_00335.

This pathway is Tryptophan metabolism - Elizabethkingia sp. M8.
KEGG pathway eliz00380
Class: Metabolism > Amino acid metabolism
